One subsystem of output_orthofinder_from_CFT073 (PaulineGHG/aucomana), a genome-scale metabolic model of an organism or community that the file does not name: 6 reactions and 1 gene.

reaction | equation | compartment | EC | gene rule | PMID
Methionine aminopeptidase | an N-terminal-L-methionyl-L-alanyl-[protein] + H2O => an N-terminal L-alanyl-[protein] + L-methionine | cytosol | - | UTI89_C0182 | -
Methionine aminopeptidase | an N-terminal-L-methionyl-L-cysteinyl-[protein] + H2O => an N-terminal L-cysteinyl-[protein] + L-methionine | cytosol | - | UTI89_C0182 | -
Methionine aminopeptidase | an N-terminal-L-methionyl-glycyl-[protein] + H2O => an N-terminal glycyl-[protein] + L-methionine | cytosol | - | UTI89_C0182 | -
Methionine aminopeptidase | an N-terminal-L-methionyl-L-seryl-[protein] + H2O => an N-terminal L-seryl-[protein] + L-methionine | cytosol | - | UTI89_C0182 | -
Methionine aminopeptidase | an N-terminal-L-methionyl-L-threonyl-[protein] + H2O => an N-terminal L-threonyl-[protein] + L-methionine | cytosol | - | UTI89_C0182 | -
Methionine aminopeptidase | an N-terminal-L-methionyl-L-valyl-[protein] + H2O => an N-terminal L-valyl-[protein] + L-methionine | cytosol | - | UTI89_C0182 | -

Subsystem: Ac/N-end rule pathway